S1SBMLmodel (Benjamin-Reyes-S/MitoCore-curation-workflow): Glycolysis/gluconeogenesis
Organism: Homo sapiens
9 reactions and 21 genes.

reaction | equation | compartment | EC | gene rule | PMID
PGI: PGI alpha-D-Glucose 6-phosphate --> beta-D-Fructose 6-phosphate | D-Glucose 6-phosphate <=> D-Fructose 6-phosphate | cytosol | 5.3.1.9 | GPI | -
FBA: FBA beta-D-Fructose 1,6-bisphosphate --> Glycerone phosphate + D-Glyceraldehyde 3-phosphate | D-Fructose 1,6-bisphosphate <=> Glycerone phosphate + D-Glyceraldehyde 3-phosphate | cytosol | 4.1.2.13 | ALDOA or ALDOC or ALDOB | -
TPI: TPI D-Glyceraldehyde 3-phosphate --> Glycerone phosphate | Glycerone phosphate <=> D-Glyceraldehyde 3-phosphate | cytosol | 5.3.1.1 | TPI1 | -
GAPD: GAPD D-Glyceraldehyde 3-phosphate + Orthophosphate + NAD+ --> 3-Phospho-D-glyceroyl phosphate + NADH + H+ | Orthophosphate + NAD + D-Glyceraldehyde 3-phosphate <=> H + NADH + 3-Phospho-D-glyceroyl phosphate | cytosol | 1.2.1.12, 1.2.1.59 | GAPDH or GAPDHS | -
PGK: PGK ATP + 3-Phospho-D-glycerate --> ADP + 3-Phospho-D-glyceroyl phosphate | ATP + 3-Phospho-D-glycerate <=> ADP + 3-Phospho-D-glyceroyl phosphate | cytosol | 2.7.2.3, 2.7.2.10 | PGK1 or CRISP3 or PGK2 | -
PGM: PGM 2-Phospho-D-glycerate --> 3-Phospho-D-glycerate | 2-Phospho-D-glycerate <=> 3-Phospho-D-glycerate | cytosol | 5.4.2.1, 5.4.2.4 | PGAM1 or PGAM2 or BPGM or PGAM4 | -
ENO: ENO 2-Phospho-D-glycerate --> Phosphoenolpyruvate + H2O | 2-Phospho-D-glycerate <=> H2O + Phosphoenolpyruvate | cytosol | 4.2.1.11 | ENO1 or ENO2 or ENO3 | -
PYK: PYK ADP + Phosphoenolpyruvate --> ATP + Pyruvate | Phosphoenolpyruvate + ADP + H => ATP + Pyruvate | cytosol | 2.7.1.40 | PKM or PKLR | -
LDH_L: LDH L (S)-Lactate + NAD+ --> Pyruvate + NADH + H+ | NAD + (S)-Lactate <=> Pyruvate + NADH + H | cytosol | 1.1.1.27, 1.1.1.28 | LDHB or LDHA | -

Genes: GPI, ALDOA, ALDOC, ALDOB, TPI1, GAPDH, GAPDHS, PGK1, CRISP3, PGK2, PGAM1, PGAM2, BPGM, PGAM4, ENO1, ENO2, ENO3, PKM, PKLR, LDHB, LDHA